SRR9220644.asm1 (Gibbons-Lab/2021_microbiome_course_data): Redox Metabolism
Organism: an organism or community that the file does not name
4 reactions and 5 genes.
The model file names no subsystems; reactions are grouped by the subsystem or pathway that their identifiers have in BiGG, VMH, KEGG or MetaCyc, so a group may be only a fragment of its pathway.

1. Aldehyde dehydrogenase  formaldehyde  NAD (ALDD1), EC 1.2.1.46
   Formaldehyde + H2O + NAD+ → Formate + 2 H+ + NADH  (cytosol)
   Genes: k141_168_20 or k141_84_33

2. CYTBD2
   2 H+ [cytosol] + Menaquinol 8 [cytosol] + 0.5 O2 [cytosol] → H2O [cytosol] + 2 H+ [extracellular space] + Menaquinone 8 [cytosol]
   Genes: k141_78_16

3. CMCBTFL
   Carboxymycobactin T (R=8 carbon, final carbon is carboxyl group) [cytosol] + Iron (Fe3+) [extracellular space] → Iron(III) chelated carboxymycobactin T (R=8 carbon, final carbon is carboxyl group) [cytosol]
   Genes: k141_163_27 and k141_176_10

4. CMCBTFU
   Iron(III) chelated carboxymycobactin T (R=8 carbon, final carbon is carboxyl group) → Carboxymycobactin T (R=8 carbon, final carbon is carboxyl group) + Iron (Fe3+) + H+  (cytosol)
   Genes: k141_163_27 and k141_176_10